Propanoate metabolism in Shewanella oneidensis
Subsystem of Shewanella_oneidensis_MR-1_SEED_model (yw595/SEED), a genome-scale metabolic model of Shewanella oneidensis. It holds 7 reactions and 7 genes.
The model file names no subsystems; reactions are grouped by the subsystem or pathway that their identifiers have in BiGG, VMH, KEGG or MetaCyc, so a group may be only a fragment of its pathway.

1. Acetoacetyl-CoA:acetate CoA-transferase, EC 2.8.3.8
   Acetyl-CoA + Acetoacetate -> Acetate + Acetoacetyl-CoA  (cytosol)
   Genes: peg.1697andpeg.1698

2. Propanoate:CoA ligase (ADP-forming), EC 6.2.1.13
   ATP + CoA + Propionate -> ADP + Phosphate + Propionyl-CoA  (cytosol)
   Genes: peg.1706orpeg.2455

3. 2-Methylcitrate oxaloacetate-lyase, EC 4.1.3.31
   H2O + Oxaloacetate + Propionyl-CoA -> CoA + H+ + 2-Methylcitrate  (cytosol)
   Genes: peg.311

4. 2-Hydroxybutane-1,2,3-tricarboxylate hydro-lyase, EC 4.2.1.79
   2-Methylcitrate -> H2O + cis-2-Methylaconitate  (cytosol)
   Genes: peg.310

5. (2S,3R)-3-Hydroxybutane-1,2,3-tricarboxylate hydro-lyase, EC 4.2.1.99
   H2O + cis-2-Methylaconitate -> Methylisocitrate  (cytosol)
   Genes: peg.397

6. (2S,3R)-3-Hydroxybutane-1,2,3-tricarboxylate pyruvate-lyase, EC 4.1.3.30
   Methylisocitrate <-> Pyruvate + Succinate  (cytosol)
   Genes: peg.312

7. Acetyl-CoA:formate C-acetyltransferase, EC 2.3.1.54
   CoA + 2-Oxobutyrate -> Formate + Propionyl-CoA  (cytosol)
   Genes: peg.2606andpeg.2607

Genes: peg.1697andpeg.1698, peg.1706orpeg.2455, peg.310, peg.311, peg.397, peg.312, peg.2606andpeg.2607